L-carnitine degradation I in an organism or community that the file does not name
Subsystem of output_orthofinder_from_UTI89 (PaulineGHG/aucomana), a genome-scale metabolic model of an organism or community that the file does not name. It holds 4 reactions and 4 genes.

1. probable crotonobetaine/carnitine-CoA ligase
   CoA + L-carnitine + ATP → (R)-carnitinyl-CoA + AMP + diphosphate  (cytosol)
   Genes: SF0034

2. carnitinyl-CoA dehydratase
   (R)-carnitinyl-CoA ⇌ H2O + crotonobetainyl-CoA  (cytosol)
   Genes: SF0033

3. probable carnitine operon oxidoreductase
   crotonobetainyl-CoA + a reduced electron-transfer flavoprotein → γ-butyrobetainyl-CoA + an oxidized electron-transfer flavoprotein + H+  (cytosol)
   Genes: SF0036

4. crotonobetainyl-CoA:carnitine CoA-transferase
   γ-butyrobetainyl-CoA + L-carnitine → γ-butyrobetaine + (R)-carnitinyl-CoA  (cytosol)
   Genes: SF0035

Genes: SF0033, SF0036, SF0034, SF0035